One subsystem of AGORA2 Bifidobacterium breve CECT 7263, a genome-scale metabolic model of Bifidobacterium breve CECT 7263, version 2.01: 14 reactions and 17 genes.

1. ATP phosphoribosyltransferase, EC 2.4.2.17
   ATP + 5-Phospho-alpha-D-ribose 1-diphosphate -> Diphosphate + 1-(5-Phosphoribosyl)-ATP  (cytosol)
   Genes: 1036735.3.686_1.peg

2. phosphoribosyl-ATP pyrophosphatase, EC 3.6.1.31
   Water + 1-(5-Phosphoribosyl)-ATP -> proton + Diphosphate + 1-(5-Phosphoribosyl)-AMP  (cytosol)
   Genes: 1036735.3.685_4.peg

3. phosphoribosyl-AMP cyclohydrolase, EC 3.5.4.19
   Water + 1-(5-Phosphoribosyl)-AMP -> 1-(5-Phosphoribosyl)-5-[(5-phosphoribosylamino)methylideneamino]imidazole-4-carboxamide  (cytosol)
   Genes: 1036735.3.645_5.peg

4. 1-(5-phosphoribosyl)-5-[(5-phosphoribosylamino)methylideneamino)imidazole-4-carboxamide isomerase, EC 5.3.1.16
   1-(5-Phosphoribosyl)-5-[(5-phosphoribosylamino)methylideneamino]imidazole-4-carboxamide <-> 5-[(5-phospho-1-deoxyribulos-1-ylamino)methylideneamino]-1-(5-phosphoribosyl)imidazole-4-carboxamide  (cytosol)
   Genes: 1036735.3.908_6.peg

5. Imidazole-glycerol-3-phosphate synthase, EC 2.4.2.-
   L-glutamine + 5-[(5-phospho-1-deoxyribulos-1-ylamino)methylideneamino]-1-(5-phosphoribosyl)imidazole-4-carboxamide -> 5-Amino-1-(5-Phospho-D-ribosyl)imidazole-4-carboxamide + D-erythro-1-(Imidazol-4-yl)glycerol 3-phosphate + L-glutamate + proton  (cytosol)
   Genes: 1036735.3.907_7.peg

6. imidazoleglycerol-phosphate dehydratase, EC 4.2.1.19
   D-erythro-1-(Imidazol-4-yl)glycerol 3-phosphate -> Water + 3-(Imidazol-4-yl)-2-oxopropyl phosphate  (cytosol)
   Genes: 1036735.3.905_8.peg

7. Histidinol-phosphate aminotransferase (EC 2.6.1.9)
   2-Oxoglutarate + L-Histidinol phosphate <-> L-glutamate + 3-(Imidazol-4-yl)-2-oxopropyl phosphate  (cytosol)
   Genes: 1036735.3.904_9.peg

8. formimidoylglutamase, EC 3.5.3.8
   N-Formimidoyl-L-glutamate + Water + proton -> Formamide + L-glutamate  (cytosol)
   Genes: CECT7263_RS05570

9. histidinol dehydrogenase, EC 1.1.1.23
   Water + L-Histidinol + 2 Nicotinamide adenine dinucleotide -> 3 proton + L-histidine + 2 Nicotinamide adenine dinucleotide - reduced  (cytosol)
   Genes: 1036735.3.903_15.peg

10. Histidine Decarboxylase, EC 4.1.1.22, 4.1.1.28
   proton + L-histidine -> Carbon dioxide + Histamine  (cytosol)
   Genes: CECT7263_RS01255 or WP_003833149.1

11. L-histidinol:NAD+ oxidoreductase
   L-Histidinol + Nicotinamide adenine dinucleotide <-> proton + L-Histidinal + Nicotinamide adenine dinucleotide - reduced  (cytosol)
   Genes: (WP_003832038.1 or CECT7263_RS04645) or (CECT7263_RS04645 or WP_003832038.1)

12. L-histidinal:NAD+ oxidoreductase
   Water + L-Histidinal + Nicotinamide adenine dinucleotide -> 2 proton + L-histidine + Nicotinamide adenine dinucleotide - reduced  (cytosol)
   Genes: (CECT7263_RS04645 or WP_003832038.1) or (CECT7263_RS04645 or WP_003832038.1)

13. Imidazole Acetaldeyde Dehydrogenase, EC 1.2.1.3
   Water + imidazole-4-acetaldehyde + Nicotinamide adenine dinucleotide -> 2 proton + imidazol-4-ylacetate + Nicotinamide adenine dinucleotide - reduced  (cytosol)
   Genes: WP_003831927.1 or CECT7263_RS05030

14. N-Formyl-L-aspartate amidohydrolase
   Water + N-Formyl-L-aspartate <-> L-aspartate + Formate  (cytosol)
   Genes: CECT7263_RS01075 or WP_003829190.1

Subsystem: Histidine metabolism